AGORA2 Escherichia coli E101: Lipopolysaccharide biosynthesis
Organism: Escherichia coli E101
31 reactions and 34 genes.

1. Glucosyltransferase IV, reversible (GLCTR4r), EC 2.4.1.-
   phosphate + Sucrose <=> D-Fructose + D-Glucose 1-phosphate  (cytosol)
   Genes: WP_000810524.1
   MetaNetX MNXR79288

2. 3-deoxy-D-manno-octulosonic-acid 8-phosphate synthease, reversible (KDOPSr), EC 2.5.1.55
   D-Arabinose 5-phosphate + H2O + Phosphoenolpyruvate <=> 3-Deoxy-D-manno-octulosonate 8-phosphate + phosphate  (cytosol)
   Genes: ESOG_RS04400
   MetaNetX MNXR3176

3. 3-deoxy-manno-octulosonate-8-phosphatase (KDOPP), EC 3.1.3.45
   H2O + 3-Deoxy-D-manno-octulosonate 8-phosphate => 3-Deoxy-D-manno-2-octulosonate + phosphate  (cytosol)
   Genes: ESOG_RS18385
   MetaNetX MNXR3175

4. 3-deoxy-manno-octulosonate cytidylyltransferase (KDOCT2), EC 2.7.7.38
   CTP + 3-Deoxy-D-manno-2-octulosonate => CMP-3-deoxy-D-manno-octulosonate + Diphosphate  (cytosol)
   Genes: (WP_000011617.1 or ESOG_RS20015) or (WP_000922446.1 or ESOG_RS02630 or ESOG_RS02800 or WP_001113527.1 or ESOG_RS13405)
   MetaNetX MNXR69298

5. 3-deoxy-D-manno-octulosonic acid transferase (CDOSKT), EC 2.4.99.13
   CMP-3-deoxy-D-manno-octulosonate + KDO-lipid IV(A) <=> CMP + H+ + KDO(2)-lipid IV(A)  (cytosol)
   MetaNetX MNXR3620

6. Endotoxin Synthesis (lauroyl transferase) (EDTXS1), EC 2.3.1.-
   Dodecanoyl-ACP (n-C12:0ACP) + KDO(2)-lipid IV(A) => acyl carrier protein + KDO(2)-lipid IV(A) with laurate  (cytosol)
   Genes: ESOG_RS19260 or ESOG_RS06830 or ESOG_RS02980
   MetaNetX MNXR37169

7. Endotoxin Synthesis (myristoyl transferase) (EDTXS2), EC 2.3.1.-
   KDO(2)-lipid IV(A) with laurate + Myristoyl-ACP (n-C14:0ACP) => acyl carrier protein + KDO(2)-lipid (A)  (cytosol)
   MetaNetX MNXR26675

8. heptosyltransferase I (LPS core synthesis) (HEPT1), EC 2.4.1.-
   ADP-L-glycero-D-manno-heptose + KDO(2)-lipid (A) => ADP + H+ + heptosyl-kdo2-lipidA  (cytosol)
   Genes: ESOG_RS05255
   MetaNetX MNXR2941

9. heptosyltransferase II (LPS core synthesis) (HEPT2), EC 2.4.1.-
   ADP-L-glycero-D-manno-heptose + heptosyl-kdo2-lipidA => ADP + H+ + heptosyl-heptosyl-kdo2-lipidA  (cytosol)
   Genes: ESOG_RS05260
   MetaNetX MNXR2942

10. LPS heptose kinase I (LPS core synthesis) (HEPK1), EC 2.7.1.166
   ATP + heptosyl-heptosyl-kdo2-lipidA => ADP + H+ + phospho-heptosyl-heptosyl-kdo2-lipidA  (cytosol)
   Genes: ESOG_RS05225
   MetaNetX MNXR69227

11. heptosyltransferase III (LPS core synthesis) (HEPT3), EC 2.4.1.-
   ADP-L-glycero-D-manno-heptose + phospho-heptosyl-heptosyl-kdo2-lipidA => ADP + H+ + heptosyl-phospho-heptosyl-heptosyl-kdo2-lipidA  (cytosol)
   Genes: ESOG_RS05215
   MetaNetX MNXR83108

12. LPS heptose kinase II (LPS core synthesis) (HEPK2), EC 2.7.1.167
   ATP + heptosyl-phospho-heptosyl-heptosyl-kdo2-lipidA => ADP + H+ + phospho-heptosyl-phospho-heptosyl-heptosyl-kdo2-lipidA  (cytosol)
   Genes: ESOG_RS05235
   MetaNetX MNXR69228

13. 3-deoxy-D-manno-octulosonic acid transferase III (LPS core biosynthesis) (MOAT3C), EC 2.4.99.12
   CMP-3-deoxy-D-manno-octulosonate + phospho-heptosyl-phospho-heptosyl-heptosyl-kdo2-lipidA => CMP + H+ + kdo-phospho-heptosyl-phospho-heptosyl-heptosyl-kdo2-lipidA  (cytosol)
   MetaNetX MNXR69478

14. rhamnosyltransferase I (LPS core biosynthesis) (RHAT1), EC 2.4.1.-
   dTDP-L-rhamnose + kdo-phospho-heptosyl-phospho-heptosyl-heptosyl-kdo2-lipidA => dTDP + H+ + inner core oligosaccharide lipid A (E coli)  (cytosol)
   MetaNetX MNXR94267

15. glucosyltransferase I (LPS core synthesis) (GLCTR1), EC 2.4.1.-
   inner core oligosaccharide lipid A (E coli) + UDPglucose => glucosyl-inner core oligosaccharide lipid A + H+ + UDP  (cytosol)
   Genes: ESOG_RS05220
   MetaNetX MNXR94192

16. galactosyltransferase I (LPS core synthesis) (GALT1), EC 2.4.1.-
   glucosyl-inner core oligosaccharide lipid A + UDPglucose => galactosyl-glucosyl-inner core oligosaccharide lipid A + H+ + UDP  (cytosol)
   MetaNetX MNXR69104

17. glucosyltransferase II (LPS core synthesis) (GLCTR2), EC 2.4.1.-
   galactosyl-glucosyl-inner core oligosaccharide lipid A + UDPglucose => glucosyl-galactosyl-glucosyl-inner core oligosaccharide lipid A + H+ + UDP  (cytosol)
   Genes: ESOG_RS05230
   MetaNetX MNXR69158

18. glucosyltransferase III (LPS core synthesis) (GLCTR3), EC 2.4.1.-
   glucosyl-galactosyl-glucosyl-inner core oligosaccharide lipid A + UDPglucose => glucosyl-glucosyl-galactosyl-glucosyl-inner core oligosaccharide lipid A + H+ + UDP  (cytosol)
   MetaNetX MNXR69159

19. heptosyltransferase IV (LPS core synthesis) (HEPT4), EC 2.4.1.56
   ADP-L-glycero-D-manno-heptose + glucosyl-glucosyl-galactosyl-glucosyl-inner core oligosaccharide lipid A => ADP + core oligosaccharide lipid A + H+  (cytosol)
   Genes: ESOG_RS05245
   MetaNetX MNXR83109

20. 3-deoxy-D-manno-octulosonic acid transferase (MOAT), EC 2.4.99.12
   CMP-3-deoxy-D-manno-octulosonate + 2,3,23-Tetrakis(beta-hydroxymyristoyl)-D-glucosaminyl-1,6-beta-D-glucosamine 1,4-bisphosphate => CMP + H+ + KDO-lipid IV(A)  (cytosol)
   MetaNetX MNXR3619

21. sedoheptulose 7-phosphate isomerase (reversible) (S7PIr), EC 5.3.1.-
   Sedoheptulose 7-phosphate <=> D-Glycero-D-manno-heptose 7-phosphate  (cytosol)
   MetaNetX MNXR19002

22. D-glycero-D-manno-heptose 7-phosphate kinase (GMHEPK), EC 2.7.1.167, 2.7.7.70
   ATP + D-Glycero-D-manno-heptose 7-phosphate => ADP + D-Glycero-D-manno-heptose 1,7-bisphosphate + H+  (cytosol)
   MetaNetX MNXR58824

23. D-glycero-D-manno-heptose 1,7-bisphosphate phosphatase (GMHEPPA), EC 3.1.3.82, 3.1.3.83
   D-Glycero-D-manno-heptose 1,7-bisphosphate + H2O => D-Glycero-D-manno-heptose 1-phosphate + phosphate  (cytosol)
   Genes: ESOG_RS13275 or WP_001362474.1
   MetaNetX MNXR2786

24. D-glycero-D-manno-hepose 1-phosphate adenyltransferase (GMHEPAT), EC 2.7.1.167, 2.7.7.70
   ATP + D-Glycero-D-manno-heptose 1-phosphate + H+ => ADP-D-glycero-D-manno-heptose + Diphosphate  (cytosol)
   MetaNetX MNXR74523

25. ADP-D-glycero-D-manno-heptose epimerase (AGMHE), EC 5.1.3.20
   ADP-D-glycero-D-manno-heptose => ADP-L-glycero-D-manno-heptose  (cytosol)
   Genes: ESOG_RS05265 or WP_001362048.1
   MetaNetX MNXR74422

26. dTDP-4-dehydrorhamnose reductase, reversible (TDPDRRr), EC 1.1.1.133
   dTDP-4-dehydro-6-deoxy-L-mannose(2-) + H+ + NADPH <=> dTDP-L-rhamnose + NADP+  (cytosol)
   MetaNetX MNXR69950

27. UDP-3-O-acetylglucosamine deacetylase (UHGADA), EC 3.5.1.108
   H2O + UDP-3-O-(3-hydroxytetradecanoyl)-N-acetylglucosamine => Acetate + UDP-3-O-(3-hydroxytetradecanoyl)-D-glucosamine  (cytosol)
   Genes: WP_000595483.1 or ESOG_RS13785
   MetaNetX MNXR56025

28. UDP-3-O-(3-hydroxymyristoyl)glucosamine acyltransferase (U23GAAT), EC 2.3.1.191
   (R)-3-Hydroxytetradecanoyl-[acyl-carrier protein] + UDP-3-O-(3-hydroxytetradecanoyl)-D-glucosamine => acyl carrier protein + H+ + UDP-2,3-bis(3-hydroxytetradecanoyl)glucosamine  (cytosol)
   Genes: ESOG_RS13385
   MetaNetX MNXR38093

29. Lipid A disaccaride synthase (LPADSS), EC 2.4.1.182
   2,3-Bis(3-hydroxytetradecanoyl)-beta-D-glucosaminyl 1-phosphate + UDP-2,3-bis(3-hydroxytetradecanoyl)glucosamine => H+ + Lipid A Disaccharide + UDP  (cytosol)
   Genes: WP_000139683.1 or ESOG_RS13370
   MetaNetX MNXR55674

30. Tetraacyldisaccharide 4kinase (TDSK), EC 2.7.1.130
   ATP + Lipid A Disaccharide => ADP + H+ + 2,3,23-Tetrakis(beta-hydroxymyristoyl)-D-glucosaminyl-1,6-beta-D-glucosamine 1,4-bisphosphate  (cytosol)
   Genes: ESOG_RS20030 or WP_000570570.1
   MetaNetX MNXR5010

31. UDP-sugar hydrolase (USHD), EC 3.6.1.45
   H2O + UDP-2,3-bis(3-hydroxytetradecanoyl)glucosamine => 2 H+ + 2,3-Bis(3-hydroxytetradecanoyl)-beta-D-glucosaminyl 1-phosphate + UMP  (cytosol)
   Genes: ESOG_RS09310 or WP_000212266.1
   MetaNetX MNXR5314